superpathway of acetyl-CoA biosynthesis in an organism or community that the file does not name
Subsystem of soybeangeorge (diCenzo-Lab/011_2023_Soybean_FBA), a genome-scale metabolic model of an organism or community that the file does not name. It holds 3 reactions and 26 genes.
The model file names no subsystems; reactions are grouped by the subsystem or pathway that their identifiers have in BiGG, VMH, KEGG or MetaCyc, so a group may be only a fragment of its pathway.

1. dihydrolipoyl dehydrogenase
   NAD+ + Enzyme-N6-dihydrolipoyl-L-lysine m → H+ + NADH + Enzyme-N6-lipoyl-L-lysine m  (mitochondrion)
   Genes: GN7V-66877

2. R_RXN0-1134_m
   H+ + pyruvate + Enzyme-N6-lipoyl-L-lysine m → CO2 + Enzyme-N6-S-acetyldihydrolipoyl-L-lysine m  (mitochondrion)
   Genes: GN7V-66878 or GN7V-40604 or GN7V-41167 or GN7V-42546 or GN7V-42893 or GN7V-43790 or GN7V-47748 or GN7V-53347 or GN7V-55230 or GN7V-58083 or GN7V-60183 or GN7V-60989 or GN7V-61290 or GN7V-61487 or GN7V-62290 or GN7V-63345 or GN7V-63509

3. Dihydrolipoamide S-acetyltransferase
   CoA + Enzyme-N6-S-acetyldihydrolipoyl-L-lysine m → acetyl-CoA + Enzyme-N6-dihydrolipoyl-L-lysine m  (mitochondrion)
   Genes: GN7V-60478 or GN7V-57659 or GN7V-63380 or GN7V-62858 or GN7V-56825 or GN7V-54436 or GN7V-41574 or GN7V-47075